Cell wall biosynthesis in Bacillus cereus Rock1 15
Subsystem of AGORA2 Bacillus cereus Rock1 15, a genome-scale metabolic model of Bacillus cereus Rock1 15, version 2.01. It holds 80 reactions and 59 genes.

1. dTDP-4-amino-4,6-dideoxy-D-glucose ammonia-lyase(dTDP-3-oxo-4,6-dideoxy-D-glucose-forming) (ADDGAL)
   dTDP-4-amino-4,6-dideoxy-D-galactose ⇌ dTDP-3-oxo-4,6-dideoxy-D-glucose + Ammonium  (cytosol)
   Genes: BCERE0018_RS04270

2. R07384 (CDPEAS)
   CMP + 2 proton + Plasmenylethanolamine ⇌ 1-Alkenyl-2-acylglycerol + CDP-ethanolamine(1-)  (cytosol)
   Genes: BCERE0018_RS18555 or WP_000893060.1

3. Plasmenylethanolamine ethanolamine phosphohydrolase (PLASMETHAPH)
   Water + Plasmenylethanolamine ⇌ 1-Alkenyl-2-acylglycerol + O-phosphonatoethanaminium(1-)  (cytosol)
   Genes: WP_000730997.1

4. CDP-glycerol polyglycerophosphate glycerophosphotransferase (CDPGLYCGPT)
   N-Acetyl-beta-D-mannosaminyl-1,4-N-acetyl-D- glucosaminyldiphosphoundecaprenol + 45 CDPglycerol ⇌ 45 CMP + 45 proton + Prenol-45n teichoic acid  (cytosol)

5. D-alanine-polyphosphoribitol ligase (ALAPGPL)
   45 D-alanine + 45 ATP + Prenol-45n teichoic acid → 45 AMP + 45 Water + 45 Diphosphate + Prenol-45n teichoic acid-alanine substituted  (cytosol)
   Genes: (BCERE0018_RS13140 or BCERE0018_RS06340) and BCERE0018_RS06355 and (WP_000807310.1 or BCERE0018_RS06345) and BCERE0018_RS06350

6. Teichoic acid D-alanine substituted export (TECAAE)
   Peptidoglycan polymer (n-1 subunits) + Prenol-45n teichoic acid-alanine substituted ⇌ glycerol teichoic acid (n=45), linked, D-ala substituted + Undecaprenyl phosphate  (cytosol)

7. UDP-N-acetylglucosamine:undecaprenylphosphate N-acetylglucosamine -1-phosphate transferase (ACGAMT), EC 2.7.8.33
   UDP-N-acetyl-alpha-D-glucosamine(2-) + Undecaprenyl phosphate → UMP + Undecaprenyl diphospho N-acetyl-glucosamine  (cytosol)
   Genes: BCERE0018_RS25300

8. Minor teichoic acid synthesis (n=30) (TECA4S)
   Water + 30 UDP-N-acetyl-D-galactosamine(2-) + 30 UDPglucose ⇌ minor teichoic acid (acetylgalactosamine glucose phosphate, n=30) + 30 UDP + 30 UMP  (cytosol)

9. teichuronic acid n=45 unlinked GalNAc-GlcA repeated (TEICH45)
   45 UDP-N-acetyl-D-galactosamine(2-) + 45 UDP-D-glucuronate ⇌ 45 proton + teichuronic acid (GlcA + GalNac, 45 repeating unit) + 45 UDP + 45 UMP  (cytosol)
   Genes: BCERE0018_RS07450 and BCERE0018_RS07445 and unknown genes

10. phospho-N-acetylmuramoyl-pentapeptide-transferase (gamma-glutamate) (PAPPT2), EC 2.7.8.13
   UDP-N-acetylmuramoyl-L-alanyl-gamma-D-glutamyl-L-lysyl-D-alanyl-D-alanine + Undecaprenyl phosphate → Undecaprenyl-diphospho-N-acetylmuramoyl-L-alanyl-gamma-D-glutamyl-L-lysyl-D-alanyl-D-alanine + UMP  (cytosol)
   Genes: BCERE0018_RS18555 or WP_000893060.1

11. UDP-N-acetylglucosamine-N-acetylmuramyl-(pentapeptide)pyrophosphoryl-undecaprenol N-acetylglucosamine transferase (UAGPT2), EC 2.4.1.227
   Undecaprenyl-diphospho-N-acetylmuramoyl-L-alanyl-gamma-D-glutamyl-L-lysyl-D-alanyl-D-alanine + UDP-N-acetyl-alpha-D-glucosamine(2-) → proton + Undecaprenyl-diphospho-N-acetylmuramoyl-(N-acetylglucosamine)-L-alanyl-gamma-D-glutamyl-L-lysyl-D-alanyl-D-alanine + UDP  (cytosol)
   Genes: WP_025689214.1 or BCERE0018_RS18540 or WP_000724776.1 or BCERE0018_RS20310 or BCERE0018_RS17735 or WP_000047562.1

12. glutamine synthetase (uaaGgla) (GLNSP2), EC 6.3.1.2
   ATP + Ammonium + Undecaprenyl-diphospho-N-acetylmuramoyl-(N-acetylglucosamine)-L-alanyl-gamma-D-glutamyl-L-lysyl-D-alanyl-D-alanine → ADP + proton + hydrogenphosphate + Undecaprenyl-diphospho-N-acetylmuramoyl-(N-acetylglucosamine)-L-alanyl-D-isoglutaminyl-L-lysyl-D-alanyl-D-alanine  (cytosol)
   Genes: BCERE0018_RS17515

13. phospho-N-acetylmuramoyl-pentapeptide-transferase (meso-2,6-diaminopimelate) (PAPPT3), EC 2.7.8.13
   Undecaprenyl phosphate + UDP-N-acetylmuramoyl-L-alanyl-D-glutamyl-meso-2,6-diaminopimeloyl-D-alanyl-D-alanine → Undecaprenyl-diphospho-N-acetylmuramoyl-L-alanyl-D-glutamyl-meso-2,6-diaminopimeloyl-D-alanyl-D-alanine + UMP  (cytosol)
   Genes: BCERE0018_RS18555 or WP_000893060.1

14. UDP-N-acetylglucosamine-N-acetylmuramyl-(pentapeptide)pyrophosphoryl-undecaprenol N-acetylglucosamine transferase (UAGPT3), EC 2.4.1.227
   UDP-N-acetyl-alpha-D-glucosamine(2-) + Undecaprenyl-diphospho-N-acetylmuramoyl-L-alanyl-D-glutamyl-meso-2,6-diaminopimeloyl-D-alanyl-D-alanine → proton + Undecaprenyl-diphospho-N-acetylmuramoyl-(N-acetylglucosamine)-L-ala-D-glu-meso-2,6-diaminopimeloyl-D-ala-D-ala + UDP  (cytosol)
   Genes: WP_000047562.1 or BCERE0018_RS17735 or WP_025689214.1 or BCERE0018_RS18540 or WP_000724776.1 or BCERE0018_RS20310

15. glutamine synthetase (uaagmda) (GLNSP3), EC 6.3.1.2
   ATP + Ammonium + Undecaprenyl-diphospho-N-acetylmuramoyl-(N-acetylglucosamine)-L-ala-D-glu-meso-2,6-diaminopimeloyl-D-ala-D-ala → ADP + proton + hydrogenphosphate + Undecaprenyl-diphospho-N-acetylmuramoyl-(N-acetylglucosamine)-L-alanyl-D-glutaminyl-meso-2,6-diaminopimeloyl-D-alanyl-D-alanine  (cytosol)
   Genes: BCERE0018_RS17515

16. Peptidoglycan subunit synthesis (PEPGLY)
   Peptidoglycan polymer (n-1 subunits) + proton + Undecaprenyl-diphospho-N-acetylmuramoyl-(N-acetylglucosamine)-L-ala-D-glu-meso-2,6-diaminopimeloyl-D-ala-D-ala → Peptidoglycan polymer (n subunits) + Carbon dioxide + Undecaprenyl diphosphate  (cytosol)
   Genes: BCERE0018_RS06780 or BCERE0018_RS07260 or BCERE0018_RS25900 or BCERE0018_RS04910

17. undecaprenyl-diphosphatase (UDCPDP), EC 3.6.1.27
   Water + Undecaprenyl diphosphate → proton + hydrogenphosphate + Undecaprenyl phosphate  (cytosol)
   Genes: BCERE0018_RS12445 or WP_000796253.1 or BCERE0018_RS01380 or WP_001110119.1 or WP_001279957.1 or BCERE0018_RS03180 or BCERE0018_RS06415

18. Teichoic acid glucose substituted export (TECAGE)
   Peptidoglycan polymer (n-1 subunits) + Prenol-45n teichoic acid-glucose substituted ⇌ glycerol teichoic acid (n=45), linked, glucose substituted + Undecaprenyl phosphate  (cytosol)

19. Teichoic acid unsubstituted export (TECAUE)
   Peptidoglycan polymer (n-1 subunits) + Prenol-45n teichoic acid ⇌ glycerol teichoic acid (n=45), linked, unsubstituted + Undecaprenyl phosphate  (cytosol)

20. Polyglycerol-phosphate alpha-glucosyltransferase (PGPGT)
   Prenol-45n teichoic acid + 45 UDPglucose ⇌ 45 proton + Prenol-45n teichoic acid-glucose substituted + 45 UDP  (cytosol)
   Genes: BCERE0018_RS25675

21. Ethanolamine ammonia-lyase (ETHAAL), EC 4.3.1.7
   Ethanolamine → Acetaldehyde + Ammonium  (cytosol)
   Genes: BCERE0018_RS01635 or WP_000625682.1

22. glucosamine-1-phosphate N-acetyltransferase (G1PACT), EC 2.3.1.157
   Acetyl-CoA + D-Glucosamine 1-phosphate → N-Acetyl-D-glucosamine 1-phosphate + Coenzyme A + proton  (cytosol)
   Genes: 526982.3.1810_5_4.peg

23. glutamine synthetase (uaaAgld) (GLNSP1), EC 6.3.1.2
   ATP + Ammonium + Undecaprenyl-diphospho-N-acetylmuramoyl-(N-acetylglucosamine)-L-alanyl-D-glutamyl-L-lysyl-D-alanyl-D-alanine → ADP + proton + hydrogenphosphate + Undecaprenyl-diphospho-N-acetylmuramoyl-(N-acetylglucosamine)-L-alanyl-D-glutaminyl-L-lysyl-D-alanyl-D-alanine  (cytosol)
   Genes: BCERE0018_RS17515

24. Hexadecanoyl(palmitoyl)-glycerol-3-phosphate O-acyltransferase (HDG3PACT)
   Glycerol 3-phosphate + fa6coa,Iso-C16:0 CoA Isohexadecanoyl-CoA ⇌ 1-hexadecanoyl-sn-glycerol 3-phosphate + Coenzyme A  (cytosol)
   Genes: (WP_000610869.1 or WP_000258975.1) or (BCERE0018_RS18255 and BCERE0018_RS16770)

25. isoheptadecanoyl-UDP-glucosyltransferase (monoglucosyl) (IHDUDPMG)
   1,2-Diisoheptadecanoyl-sn-glycerol + UDPglucose ⇌ proton + Monoglucosyl-1,2 diisoheptadecanoylglycerol + UDP  (cytosol)
   Genes: BCERE0018_RS01955

26. isoheptadecanoyl-UDP-glucosyltransferase (diglucosyl) (IHDUDPG)
   Monoglucosyl-1,2 diisoheptadecanoylglycerol + UDPglucose ⇌ Diglucosyl-1,2 diisoheptadecanoylglycerol + proton + UDP  (cytosol)
   Genes: BCERE0018_RS01955

27. isoheptadecanoyl-lipoteichoic acid synthesis (n=24), linked, unsubstituted (TECA1SI17), EC 2.7.8.12
   24 CDPglycerol + Diglucosyl-1,2 diisoheptadecanoylglycerol ⇌ 24 CMP + 24 proton + Isoheptadecanoyllipoteichoic acid (n=24), linked, unsubstituted  (cytosol)

28. Isoheptadecanoyl-lipoteichoic acid synthesis n=24 linked glucose substituted (TECA2SI17)
   Isoheptadecanoyllipoteichoic acid (n=24), linked, unsubstituted + 24 UDPglucose ⇌ 24 proton + Isoheptadecanoyllipoteichoic acid (n=24), linked, glucose substituted + 24 UDP  (cytosol)
   Genes: BCERE0018_RS25675

29. Isoheptadecanoyl-lipoteichoic acid synthesis n=24 unlinked D-alanine substituted (TECA3SI17)
   24 D-alanine + 24 ATP + Isoheptadecanoyllipoteichoic acid (n=24), linked, unsubstituted → 24 AMP + 24 Water + Isoheptadecanoyllipoteichoic acid (n=24), linked, D-alanine substituted + 24 Diphosphate  (cytosol)
   Genes: BCERE0018_RS06340 or BCERE0018_RS13140

30. isoheptadecanoyl-lipoteichoic acid synthesis (n=24), linked, N-acetylglucosamine substituted (TECA5SI17), EC 2.7.8.-
   Isoheptadecanoyllipoteichoic acid (n=24), linked, unsubstituted + 24 UDP-N-acetyl-alpha-D-glucosamine(2-) ⇌ 24 proton + Isoheptadecanoyllipoteichoic acid (n=24), linked, N-acetyl-D-glucosamine + 24 UDP  (cytosol)
   Genes: BCERE0018_RS25300

31. isopentadecanoyl-UDP-glucosyltransferase (monoglucosyl) (IPDUDPMG)
   1,2-Diisopentadecanoyl-sn-glycerol + UDPglucose ⇌ proton + Monoglucosyl-1,2 diisopentadecanoylglycerol + UDP  (cytosol)
   Genes: BCERE0018_RS01955

32. isopentadecanoyl-UDP-glucosyltransferase (diglucosyl) (IPDUDPG)
   Monoglucosyl-1,2 diisopentadecanoylglycerol + UDPglucose ⇌ Diglucosyl-1,2 diisopentadecanoylglycerol + proton + UDP  (cytosol)
   Genes: BCERE0018_RS01955

33. isotetradecanoyl-UDP-glucosyltransferase (monoglucosyl) (ITDUDPMG)
   1,2-Diisotetradecanoyl-sn-glycerol + UDPglucose ⇌ proton + Monoglucosyl-1,2 diisotetradecanoylglycerol + UDP  (cytosol)
   Genes: BCERE0018_RS01955

34. isotetradecanoyl-UDP-glucosyltransferase (diglucosyl) (ITDUDPG)
   Monoglucosyl-1,2 diisotetradecanoylglycerol + UDPglucose ⇌ Diglucosyl-1,2 diisotetradecanoylglycerol + proton + UDP  (cytosol)
   Genes: BCERE0018_RS01955

35. isohexadecanoyl-UDP-glucosyltransferase (monoglucosyl) (IXDUDPMG)
   1,2-Diisohexadecanoyl-sn-glycerol + UDPglucose ⇌ proton + Monoglucosyl-1,2 diisohexadecanoylglycerol + UDP  (cytosol)
   Genes: BCERE0018_RS01955

36. isohexadecanoyl-UDP-glucosyltransferase (diglucosyl) (IXDUDPG)
   Monoglucosyl-1,2 diisohexadecanoylglycerol + UDPglucose ⇌ Diglucosyl-1,2 diisohexadecanoylglycerol + proton + UDP  (cytosol)
   Genes: BCERE0018_RS01955

37. Myristoyl-UDP-glucosyltransferase monoglucosyl (MUDPMGT)
   1,2-Diacyl-sn-glycerol (ditetradecanoyl, n-C14:0) + UDPglucose ⇌ proton + Monoglucosyl-1,2 dimyristoylglycerol + UDP  (cytosol)
   Genes: BCERE0018_RS01955

38. Myristoyl-UDP-glucosyltransferase diglucosyl (MUDPDGT)
   Monoglucosyl-1,2 dimyristoylglycerol + UDPglucose ⇌ Diglucosyl-1,2 dimyristoylglycerol + proton + UDP  (cytosol)
   Genes: BCERE0018_RS01955

39. phosphoglucosamine mutase (PGAMT), EC 5.4.2.10
   D-Glucosamine 1-phosphate ⇌ D-Glucosamine 6-phosphate  (cytosol)
   Genes: 526982.3.2752_3.peg

40. Palmitoyl-UDP-glucosyltransferase monoglucosyl (PUDPMGT)
   1,2-Diacyl-sn-glycerol (dihexadecanoyl, n-C16:0) + UDPglucose ⇌ proton + Monoglucosyl-1,2 dipalmitoylglycerol + UDP  (cytosol)
   Genes: BCERE0018_RS01955

41. Palmitoyl-UDP-glucosyltransferase diglucosyl (PUDPDGT)
   Monoglucosyl-1,2 dipalmitoylglycerol + UDPglucose ⇌ Diglucosyl-1,2 dipalmitoylglycerol + proton + UDP  (cytosol)
   Genes: BCERE0018_RS01955

42. Stearoyl-glycerol-3-phosphate O-acyltransferase (SGAT)
   Glycerol 3-phosphate + Stearoyl-CoA (n-C18:0CoA) → 1-octadecanoyl-sn-glycerol 3-phosphate + Coenzyme A  (cytosol)
   Genes: (WP_000258975.1 or WP_000610869.1) or (BCERE0018_RS16770 and BCERE0018_RS18255)

43. Stearoyl-UDP-glucosyltransferase monoglucosyl (SUDPMGT)
   1,2-Diacyl-sn-glycerol (dioctadecanoyl, n-C18:0) + UDPglucose → proton + Monoglucosyl-1,2 distearoylglycerol + UDP  (cytosol)
   Genes: BCERE0018_RS01955

44. Stearoyl-UDP-glucosyltransferase diglucosyl (SUDPDGT)
   Monoglucosyl-1,2 distearoylglycerol + UDPglucose → Diglucosyl-1,2 distearoylglycerol + proton + UDP  (cytosol)
   Genes: BCERE0018_RS01955

45. stearoyl-lipoteichoic acid synthesis (n=24), linked, unsubstituted (TECA1S180), EC 2.7.8.12
   24 CDPglycerol + Diglucosyl-1,2 distearoylglycerol ⇌ 24 CMP + 24 proton + Stearoyllipoteichoic acid (n=24), linked, unsubstituted  (cytosol)

46. Stearoyl-lipoteichoic acsd synthesis n=24 linked glucose substituted (TECA2S180)
   Stearoyllipoteichoic acid (n=24), linked, unsubstituted + 24 UDPglucose ⇌ 24 proton + Stearoyllipoteichoic acid (n=24), linked, glucose substituted + 24 UDP  (cytosol)
   Genes: BCERE0018_RS25675

47. Stearoyl-lipoteichoic acid synthesis n=24 unlinked D-alanine substituted (TECA3S180)
   24 D-alanine + 24 ATP + Stearoyllipoteichoic acid (n=24), linked, unsubstituted → 24 AMP + 24 Water + 24 Diphosphate + Stearoyllipoteichoic acid (n=24), linked, D-alanine substituted  (cytosol)
   Genes: BCERE0018_RS13140 or BCERE0018_RS06340

48. stearoyl-lipoteichoic acid synthesis (n=24), linked, N-acetylglucosamine substituted (TECA5S180), EC 2.7.8.-
   Stearoyllipoteichoic acid (n=24), linked, unsubstituted + 24 UDP-N-acetyl-alpha-D-glucosamine(2-) ⇌ 24 proton + Stearoyllipoteichoic acid (n=24), linked, N-acetyl-D-glucosamine + 24 UDP  (cytosol)
   Genes: BCERE0018_RS25300

49. Tetradecanoyl-CoA(myristoyl)-glycerol-3-phosphate O-acyltransferase (TDG3PACT)
   Glycerol 3-phosphate + Tetradecanoyl-CoA (n-C14:0CoA) ⇌ 1-tetradecanoyl-sn-glycerol 3-phosphate + Coenzyme A  (cytosol)
   Genes: (WP_000610869.1 or WP_000258975.1) or (BCERE0018_RS16770 and BCERE0018_RS18255)

50. DTDP-4-Dehydrorhamnose 3, 5-Epimerase (TDPDRE), EC 5.1.3.13
   dTDP-4-dehydro-6-deoxy-alpha-D-glucose(2-) → dTDP-4-dehydro-6-deoxy-L-mannose(2-)  (cytosol)
   Genes: WP_000869418.1 or BCERE0018_RS05615

51. anteisoheptadecanoyl-lipoteichoic acid synthesis (n=24), linked, unsubstituted (TECA1SAI17), EC 2.7.8.12
   24 CDPglycerol + Diglucosyl-1,2 dianteisoheptadecanoylglycerol ⇌ Anteisoheptadecanoyllipoteichoic acid (n=24), linked, unsubstituted + 24 CMP + 24 proton  (cytosol)

52. Anteisoheptadecanoyl-lipoteichoic acid synthesis n=24 linked glucose substituted (TECA2SAI17)
   Anteisoheptadecanoyllipoteichoic acid (n=24), linked, unsubstituted + 24 UDPglucose ⇌ Anteisoheptadecanoyllipoteichoic acid (n=24), linked, glucose substituted + 24 proton + 24 UDP  (cytosol)
   Genes: BCERE0018_RS25675

53. Anteisoheptadecanoyl-lipoteichoic acid synthesis n=24 unlinked D-alanine substituted (TECA3SAI17)
   Anteisoheptadecanoyllipoteichoic acid (n=24), linked, unsubstituted + 24 D-alanine + 24 ATP → Anteisoheptadecanoyllipoteichoic acid (n=24), linked, D-alanine substituted + 24 AMP + 24 Water + 24 Diphosphate  (cytosol)
   Genes: BCERE0018_RS13140 or BCERE0018_RS06340

54. anteisoheptadecanoyl-lipoteichoic acid synthesis (n=24), linked, N-acetylglucosamine substituted (TECA5SAI17), EC 2.7.8.-
   Anteisoheptadecanoyllipoteichoic acid (n=24), linked, unsubstituted + 24 UDP-N-acetyl-alpha-D-glucosamine(2-) ⇌ Anteisoheptadecanoyllipoteichoic acid (n=24), linked, N-acetyl-D-glucosamine + 24 proton + 24 UDP  (cytosol)
   Genes: BCERE0018_RS25300

55. Myristoyl-lipoteichoic acid synthesis n=24 linked glucose substituted (TECA2S140)
   Myristoyllipoteichoic acid (n=24), linked, unsubstituted + 24 UDPglucose ⇌ 24 proton + Myristoyllipoteichoic acid (n=24), linked, glucose substituted + 24 UDP  (cytosol)
   Genes: BCERE0018_RS25675

56. Palmitoyl-lipoteichoic acid synthesis n=24 linked glucose substituted (TECA2S160)
   Palmitoyllipoteichoic acid (n=24), linked, unsubstituted + 24 UDPglucose ⇌ 24 proton + Palmitoyllipoteichoic acid (n=24), linked, glucose substituted + 24 UDP  (cytosol)
   Genes: BCERE0018_RS25675

57. Anteisopentadecanoyl-lipoteichoic acid synthesis n=24 linked glucose substituted (TECA2SAI15)
   Anteisopentadecanoyllipoteichoic acid (n=24), linked, unsubstituted + 24 UDPglucose ⇌ Anteisopentadecanoyllipoteichoic acid (n=24), linked, glucose substituted + 24 proton + 24 UDP  (cytosol)
   Genes: BCERE0018_RS25675

58. Isotetradecanoyl-lipoteichoic acid synthesis n=24 linked glucose substituted (TECA2SI14)
   Isotetradecanoyllipoteichoic acid (n=24), linked, unsubstituted + 24 UDPglucose ⇌ 24 proton + Isotetradecanoyllipoteichoic acid (n=24), linked, glucose substituted + 24 UDP  (cytosol)
   Genes: BCERE0018_RS25675

59. Isopentadecanoyl-lipoteichoic acid synthesis n=24 linked glucose substituted (TECA2SI15)
   Isopentadecanoyllipoteichoic acid (n=24), linked, unsubstituted + 24 UDPglucose ⇌ 24 proton + Isopentadecanoyllipoteichoic acid (n=24), linked, glucose substituted + 24 UDP  (cytosol)
   Genes: BCERE0018_RS25675

60. Isohexadecanoyl-lipoteichoic acid synthesis n=24 linked glucose substituted (TECA2SI16)
   Isohexadecanoyllipoteichoic acid (n=24), linked, unsubstituted + 24 UDPglucose ⇌ 24 proton + Isohexadecanoyllipoteichoic acid (n=24), linked, glucose substituted + 24 UDP  (cytosol)
   Genes: BCERE0018_RS25675

61. Myristoyl-lipoteichoic acid synthesis n=24 unlinked D-alanine substituted (TECA3S140)
   24 D-alanine + 24 ATP + Myristoyllipoteichoic acid (n=24), linked, unsubstituted → 24 AMP + 24 Water + Myristoyllipoteichoic acid (n=24), linked, D-alanine substituted + 24 Diphosphate  (cytosol)
   Genes: BCERE0018_RS06340 or BCERE0018_RS13140

62. Palmitoyl-lipoteichoic acid synthesis n=24 unlinked D-alanine substituted (TECA3S160)
   24 D-alanine + 24 ATP + Palmitoyllipoteichoic acid (n=24), linked, unsubstituted → 24 AMP + 24 Water + Palmitoyllipoteichoic acid (n=24), linked, D-alanine substituted + 24 Diphosphate  (cytosol)
   Genes: BCERE0018_RS13140 or BCERE0018_RS06340

63. Anteisopentadecanoyl-lipoteichoic acid synthesis n=24 unlinked D-alanine substituted (TECA3SAI15)
   Anteisopentadecanoyllipoteichoic acid (n=24), linked, unsubstituted + 24 D-alanine + 24 ATP → Anteisopentadecanoyllipoteichoic acid (n=24), linked, D-alanine substituted + 24 AMP + 24 Water + 24 Diphosphate  (cytosol)
   Genes: BCERE0018_RS13140 or BCERE0018_RS06340

64. Isotetradecanoyl-lipoteichoic acid synthesis n=24 unlinked D-alanine substituted (TECA3SI14)
   24 D-alanine + 24 ATP + Isotetradecanoyllipoteichoic acid (n=24), linked, unsubstituted → 24 AMP + 24 Water + Isotetradecanoyllipoteichoic acid (n=24), linked, D-alanine substituted + 24 Diphosphate  (cytosol)
   Genes: BCERE0018_RS06340 or BCERE0018_RS13140

65. Isopentadecanoyl-lipoteichoic acid synthesis n=24 unlinked D-alanine substituted (TECA3SI15)
   24 D-alanine + 24 ATP + Isopentadecanoyllipoteichoic acid (n=24), linked, unsubstituted → 24 AMP + 24 Water + Isopentadecanoyllipoteichoic acid (n=24), linked, D-alanine substituted + 24 Diphosphate  (cytosol)
   Genes: BCERE0018_RS06340 or BCERE0018_RS13140

66. Isohexadecanoyl-lipoteichoic acid synthesis n=24 unlinked D-alanine substituted (TECA3SI16)
   24 D-alanine + 24 ATP + Isohexadecanoyllipoteichoic acid (n=24), linked, unsubstituted → 24 AMP + 24 Water + Isohexadecanoyllipoteichoic acid (n=24), linked, D-alanine substituted + 24 Diphosphate  (cytosol)
   Genes: BCERE0018_RS06340 or BCERE0018_RS13140

67. myristoyl-lipoteichoic acid synthesis (n=24), linked, N-acetylglucosamine substituted (TECA5S140), EC 2.7.8.-
   Myristoyllipoteichoic acid (n=24), linked, unsubstituted + 24 UDP-N-acetyl-alpha-D-glucosamine(2-) ⇌ 24 proton + Myristoyllipoteichoic acid (n=24), linked, N-acetyl-D-glucosamine + 24 UDP  (cytosol)
   Genes: BCERE0018_RS25300

68. palmitoyl-lipoteichoic acid synthesis (n=24), linked, N-acetylglucosamine substituted (TECA5S160), EC 2.7.8.-
   Palmitoyllipoteichoic acid (n=24), linked, unsubstituted + 24 UDP-N-acetyl-alpha-D-glucosamine(2-) ⇌ 24 proton + Palmitoyllipoteichoic acid (n=24), linked, N-acetyl-D-glucosamine + 24 UDP  (cytosol)
   Genes: BCERE0018_RS25300

69. anteisopentadecanoyl-lipoteichoic acid synthesis (n=24), linked, N-acetylglucosamine substituted (TECA5SAI15), EC 2.7.8.-
   Anteisopentadecanoyllipoteichoic acid (n=24), linked, unsubstituted + 24 UDP-N-acetyl-alpha-D-glucosamine(2-) ⇌ Anteisopentadecanoyllipoteichoic acid (n=24), linked, N-acetyl-D-glucosamine + 24 proton + 24 UDP  (cytosol)
   Genes: BCERE0018_RS25300

70. isotetradecanoyl-lipoteichoic acid synthesis (n=24), linked, N-acetylglucosamine substituted (TECA5SI14), EC 2.7.8.-
   Isotetradecanoyllipoteichoic acid (n=24), linked, unsubstituted + 24 UDP-N-acetyl-alpha-D-glucosamine(2-) ⇌ 24 proton + Isotetradecanoyllipoteichoic acid (n=24), linked, N-acetyl-D-glucosamine + 24 UDP  (cytosol)
   Genes: BCERE0018_RS25300

71. isopentadecanoyl-lipoteichoic acid synthesis (n=24), linked, N-acetylglucosamine substituted (TECA5SI15), EC 2.7.8.-
   Isopentadecanoyllipoteichoic acid (n=24), linked, unsubstituted + 24 UDP-N-acetyl-alpha-D-glucosamine(2-) ⇌ 24 proton + Isopentadecanoyllipoteichoic acid (n=24), linked, N-acetyl-D-glucosamine + 24 UDP  (cytosol)
   Genes: BCERE0018_RS25300

72. isohexadecanoyl-lipoteichoic acid synthesis (n=24), linked, N-acetylglucosamine substituted (TECA5SI16), EC 2.7.8.-
   Isohexadecanoyllipoteichoic acid (n=24), linked, unsubstituted + 24 UDP-N-acetyl-alpha-D-glucosamine(2-) ⇌ 24 proton + Isohexadecanoyllipoteichoic acid (n=24), linked, N-acetyl-D-glucosamine + 24 UDP  (cytosol)
   Genes: BCERE0018_RS25300

73. UDP-N-acetylenolpyruvoylglucosamine reductase (UAPGR), EC 1.1.1.158
   proton + Nicotinamide adenine dinucleotide phosphate - reduced + UDP-N-acetyl-3-O-(1-carboxyvinyl)-D-glucosamine → Nicotinamide adenine dinucleotide phosphate + UDP-N-acetylmuramate  (cytosol)
   Genes: WP_000946323.1 or BCERE0018_RS07685 or BCERE0018_RS18535 or WP_000437018.1 or BCERE0018_RS24545

74. UDP-N-acetylmuramoyl-L-alanine synthetase (UAMAS), EC 6.3.2.8
   L-alanine + ATP + UDP-N-acetylmuramate → ADP + proton + hydrogenphosphate + UDP-N-acetylmuramoyl-L-alanine  (cytosol)
   Genes: BCERE0018_RS22450 or WP_000012495.1

75. UDP-N-acetylmuramoyl-L-alanyl-D-glutamate synthetase (UAMAGS), EC 6.3.2.9
   ATP + D-Glutamate + UDP-N-acetylmuramoyl-L-alanine → ADP + proton + hydrogenphosphate + UDP-N-acetylmuramoyl-L-alanyl-D-glutamate  (cytosol)
   Genes: WP_000860111.1 or BCERE0018_RS18550

76. UDP-N-acetylmuramoyl-L-alanyl-D-glutamate:L-lysine ligase (AMAGLL)
   ATP + L-lysine + UDP-N-acetylmuramoyl-L-alanyl-D-glutamate ⇌ ADP + proton + hydrogenphosphate + UDP-N-acetylmuramoyl-L-alanyl-alpha-D-glutamyl-L-lysine  (cytosol)
   Genes: WP_000642749.1 or BCERE0018_RS20375 or WP_000366599.1

77. UDP-N-acetylmuramoyl-L-alanyl-D-glutamyl-meso-2,6-diaminopimelate synthetase (UAAGDS), EC 6.3.2.13
   meso-2,6-Diaminoheptanedioate + ATP + UDP-N-acetylmuramoyl-L-alanyl-D-glutamate → ADP + proton + hydrogenphosphate + UDP-N-acetylmuramoyl-L-alanyl-D-gamma-glutamyl-meso-2,6-diaminopimelate  (cytosol)
   Genes: BCERE0018_RS18560

78. UDP-N-acetylmuramoyl-L-alanyl-D-glutamyl-meso-2,6-diaminopimeloyl-D-alanyl-D-alanine synthetase (UGMDDS), EC 6.3.2.15
   D-Alanyl-D-alanine + ATP + UDP-N-acetylmuramoyl-L-alanyl-D-gamma-glutamyl-meso-2,6-diaminopimelate → ADP + proton + hydrogenphosphate + UDP-N-acetylmuramoyl-L-alanyl-D-glutamyl-meso-2,6-diaminopimeloyl-D-alanyl-D-alanine  (cytosol)

79. Undecaprenyl diphosphate synthase (UDCPDPS), EC 2.5.1.31
   Farnesyl diphosphate + 8 Isopentenyl diphosphate → 8 Diphosphate + Undecaprenyl diphosphate  (cytosol)
   Genes: BCERE0018_RS18105

80. URFGTT, EC 2.1.1.-
   2-Octaprenyl-6-methoxy-1,4-benzoquinone + S-Adenosyl-L-methionine → 2-Octaprenyl-3-methyl-6-methoxy-1,4-benzoquinone + S-Adenosyl-L-homocysteine + proton  (cytosol)
   Genes: 526982.3.2679_13.peg or 526982.3.3208_13.peg